One subsystem of SRR9275541.asm1 (Gibbons-Lab/2021_microbiome_course_data), a genome-scale metabolic model of an organism or community that the file does not name: 19 reactions and 21 genes.
The model file names no subsystems; reactions are grouped by the subsystem or pathway that their identifiers have in BiGG, VMH, KEGG or MetaCyc, so a group may be only a fragment of its pathway.

1. Alkaline phosphatase  Dihydroneopterin, EC 3.1.3.1
   2-Amino-4-hydroxy-6-(erythro-1,2,3-trihydroxypropyl)dihydropteridine triphosphate + 3 H2O → Dihydroneopterin + 2 H+ + 3 Phosphate  (cytosol)
   Genes: k141_195_35

2. Folate reductase, EC 1.5.1.3
   Folate + Nicotinamide adenine dinucleotide phosphate - reduced + H+ → 7,8-Dihydrofolate + Nicotinamide adenine dinucleotide phosphate  (cytosol)
   Genes: k141_79_268

3. Formimidoyltransferase cyclodeaminase reversible, EC 4.3.1.4
   5-Formiminotetrahydrofolate + 2 H+ → 5,10-Methenyltetrahydrofolate + Ammonium  (cytosol)
   Genes: k141_169_69 or k141_169_72

4. Methenyltetrahydrofolate cyclohydrolase, EC 1.5.1.15, 3.5.4.9
   H2O + 5,10-Methenyltetrahydrofolate ⇌ 10-Formyltetrahydrofolate + H+  (cytosol)
   Genes: k141_169_72 or k141_2_17 or k141_52_63

5. Formyltetrahydrofolate deformylase, EC 3.5.1.10
   10-Formyltetrahydrofolate + H2O → Formate + H+ + 5,6,7,8-Tetrahydrofolate  (cytosol)
   Genes: k141_158_7

6. Formate-tetrahydrofolate ligase, EC 6.3.4.3
   ATP + Formate + 5,6,7,8-Tetrahydrofolate → 10-Formyltetrahydrofolate + ADP + Phosphate  (cytosol)
   Genes: k141_2_17 or k141_52_63

7. Glycine Cleavage System, EC 1.4.4.2, 1.8.1.4, 2.1.2.10
   Glycine + Nicotinamide adenine dinucleotide + 5,6,7,8-Tetrahydrofolate → CO2 + 5,10-Methylenetetrahydrofolate + Nicotinamide adenine dinucleotide - reduced + Ammonium  (cytosol)
   Genes: k141_74_14 or (k141_114_58 and k141_159_65 and k141_52_67 and k141_74_14)

8. Methylenetetrahydrofolate dehydrogenase (NADP), EC 1.5.1.5
   5,10-Methylenetetrahydrofolate + Nicotinamide adenine dinucleotide phosphate ⇌ 5,10-Methenyltetrahydrofolate + Nicotinamide adenine dinucleotide phosphate - reduced  (cytosol)
   Genes: k141_2_17 or k141_52_63

9. Methenyltetrahydrofolate cyclohydrolase, EC 1.5.1.15, 3.5.4.9
   H2O + 5,10-Methenyltetrahydrofolate → 10-Formyltetrahydrofolate + H+  (cytosol)
   Genes: k141_2_17

10. Tetrahydrofolate aminomethyltransferase, EC 2.1.2.10
   H2O + 5,10-Methenyltetrahydrofolate → 5-Formyltetrahydrofolate + H+  (cytosol)
   Genes: k141_41_113

11. Aminomethyltransferase, EC 2.1.2.10
   5-Formyltetrahydrofolate + H+ → H2O + 5,10-Methenyltetrahydrofolate  (cytosol)
   Genes: k141_114_58

12. 5 formethyltetrahydrofolate cyclo ligase, EC 6.3.3.2
   5-Formyltetrahydrofolate + ATP → ADP + 5,10-Methenyltetrahydrofolate + Phosphate  (cytosol)
   Genes: k141_201_189

13. 5-Formyltetrahydrofolate, EC 2.1.2.5
   5-Formyltetrahydrofolate + L-Glutamate → N-Formyl-L-glutamate + 5,6,7,8-Tetrahydrofolate  (cytosol)
   Genes: k141_169_69

14. Methylenetetrahydrofolate dehydrogenase  NAD, EC 1.5.1.15
   5,10-Methylenetetrahydrofolate + Nicotinamide adenine dinucleotide → 5,10-Methenyltetrahydrofolate + Nicotinamide adenine dinucleotide - reduced  (cytosol)
   Genes: k141_2_17

15. 5,10-methylenetetrahydrofolate reductase (NADH), EC 1.5.1.20
   2 H+ + 5,10-Methylenetetrahydrofolate + Nicotinamide adenine dinucleotide - reduced → 5-Methyltetrahydrofolate + Nicotinamide adenine dinucleotide  (cytosol)
   Genes: k141_79_158

16. 5 10 methylenetetrahydrofolatereductase  NADPH, EC 1.5.1.20
   2 H+ + 5,10-Methylenetetrahydrofolate + Nicotinamide adenine dinucleotide phosphate - reduced → 5-Methyltetrahydrofolate + Nicotinamide adenine dinucleotide phosphate  (cytosol)
   Genes: k141_153_65 or k141_193_24

17. Glycolaldehyde dehydrogenase, EC 1.2.1.21
   Glycolaldehyde + H2O + Nicotinamide adenine dinucleotide → Glycolate + 2 H+ + Nicotinamide adenine dinucleotide - reduced  (cytosol)
   Genes: k141_164_31 or k141_79_117

18. 2-amino-4-hydroxy-6-hydroxymethyldihydropteridine diphosphokinase
   2 Amino 4 hydroxy 6 hydroxymethyl 7 8 dihydropteridine + ATP → 2 Amino 4 hydroxy 6 hydroxymethyl 7 8 dihydropteridine diphosphate + AMP + H+  (cytosol)
   Genes: k141_121_55 or k141_121_7 or k141_159_2

19. Dihydropteroate synthase, EC 2.5.1.15
   2 Amino 4 hydroxy 6 hydroxymethyl 7 8 dihydropteridine diphosphate + 4-Aminobenzoate → Dihydropteroate + Diphosphate  (cytosol)
   Genes: k141_121_55

Genes: k141_195_35, k141_121_55, k141_79_268, k141_114_58, k141_169_69, k141_169_72, k141_201_189, k141_158_7, k141_2_17, k141_52_63, k141_164_31, k141_79_117, k141_74_14, k141_159_65, k141_52_67, k141_121_7, k141_159_2, k141_79_158, k141_153_65, k141_193_24, k141_41_113

Subsystem: Folate Metabolism